One subsystem of SRR9219969.asm1 (Gibbons-Lab/2021_microbiome_course_data), a genome-scale metabolic model of an organism or community that the file does not name: 14 reactions and 2 genes.
The model file names no subsystems; reactions are grouped by the subsystem or pathway that their identifiers have in BiGG, VMH, KEGG or MetaCyc, so a group may be only a fragment of its pathway.

1. 1 Pyrroline 2 carboxylate cyclation
   5-Amino-2-oxopentanoate <-> 1-Pyrroline-2-carboxylate + H2O + H+  (cytosol)
   Genes: none (spontaneous)

2. Aminopeptidase  Ala His
   L alaninylhistidine + H2O -> L-Alanine + L-Histidine  (cytosol)
   Genes: k141_165_121 or k141_57_2

3. Aminopeptidase  Ala Leu
   L alaninylleucine + H2O -> L-Alanine + L-Leucine  (cytosol)
   Genes: k141_165_121 or k141_57_2

4. Hydrolysis of Leucylleucine in the small intestine for cellular uptake, EC 3.4.13
   H2O + Leucylleucine <-> 2 L-Leucine  (cytosol)
   Genes: k141_165_121 or k141_57_2

5. Aminopeptidase  Ala Thr
   L alaninylthreonine + H2O -> L-Alanine + L-Threonine  (cytosol)
   Genes: k141_165_121 or k141_57_2

6. Aminopeptidase  Ala Trp
   L alaninyltryptophan + H2O -> L-Alanine + L-Tryptophan  (cytosol)
   Genes: k141_165_121 or k141_57_2

7. Aminopeptidase  Gly Gln
   L glycinylglutamine + H2O -> L-Glutamine + Glycine  (cytosol)
   Genes: k141_165_121 or k141_57_2

8. Aminopeptidase  Gly Glu
   L glycinylglutamate + H2O -> L-Glutamate + Glycine  (cytosol)
   Genes: k141_165_121 or k141_57_2

9. Aminopeptidase  Gly Met
   L Glycinylmethionine + H2O -> Glycine + L-Methionine  (cytosol)
   Genes: k141_165_121 or k141_57_2

10. Aminopeptidase  Gly Ser
   L glycinylserine + H2O -> Glycine + L-Serine  (cytosol)
   Genes: k141_165_121 or k141_57_2

11. Aminopeptidase  His Gly
   H2O + L histidinylglycine -> Glycine + L-Histidine  (cytosol)
   Genes: k141_165_121 or k141_57_2

12. Aminopeptidase  His His
   H2O + L histidinylhistidine -> 2 L-Histidine  (cytosol)
   Genes: k141_165_121 or k141_57_2

13. Hydrolysis of glycylycine for uptake
   Glycylglycine + H2O -> 2 Glycine  (cytosol)
   Genes: k141_165_121 or k141_57_2

14. Hydrolysis of glycylphenylalanine, EC 3.4.11.2
   Glycylphenylalanine + H2O -> Glycine + L-Phenylalanine  (cytosol)
   Genes: k141_165_121 or k141_57_2

Genes: k141_165_121, k141_57_2

Subsystem: Alternate Carbon and Nitrogen source, Dipeptide Metabolism